Biosynthesis of secondary metabolites - Budorcas taxicolor (takin) (part 3 of 3)
KEGG pathway btax01110
Organism: Budorcas taxicolor (takin) (Eukaryotes > Animals > Mammals > Artiodactyla)
The steps and any description are KEGG's general ones. This genome's genes are matched to them by orthology.

[Further reactions]
* D-Fructose 6-phosphate <=> D-Fructose 1,6-bisphosphate. D-Fructose 1,6-bisphosphate + H2O <=> D-Fructose 6-phosphate + Orthophosphate (R00762, EC 3.1.3.11). Catalysed by fructose-1,6-bisphosphatase I: FBP2 (128052232), FBP1 (128052506).
* L-2-Aminoadipate <=> 2-Oxoadipate. L-2-Aminoadipate + 2-Oxoglutarate <=> 2-Oxoadipate + L-Glutamate (R01939, EC 2.6.1.39). Catalysed by kynurenine/2-aminoadipate aminotransferase: AADAT (128052278).
* 2-Oxoadipate <=> Glutaryl-CoA. 2-Oxoadipate + CoA + NAD+ <=> Glutaryl-CoA + CO2 + NADH + H+ (R01933, EC 1.2.1.-). Catalysed by dihydrolipoyl dehydrogenase: DLD; 2-oxoglutarate dehydrogenase E2 component (dihydrolipoamide succinyltransferase): DLST; 2-oxoadipate dehydrogenase E1 component: DHTKD1 (128058625).
* Glutaryl-CoA <=> Crotonoyl-CoA. Glutaryl-CoA + Electron-transferring flavoprotein <=> Crotonoyl-CoA + Reduced electron-transferring flavoprotein + CO2 (R02488, EC 1.3.8.6). Catalysed by glutaryl-CoA dehydrogenase: GCDH (128050790).
* L-2-Aminoadipate 6-semialdehyde <=> N6-(L-1,3-Dicarboxypropyl)-L-lysine. N6-(L-1,3-Dicarboxypropyl)-L-lysine + NAD+ + H2O <=> L-Glutamate + L-2-Aminoadipate 6-semialdehyde + NADH + H+ (R02313, EC 1.5.1.9). Catalysed by alpha-aminoadipic semialdehyde synthase: AASS (128046624).
* N6-(L-1,3-Dicarboxypropyl)-L-lysine <=> L-Lysine. N6-(L-1,3-Dicarboxypropyl)-L-lysine + NADP+ + H2O <=> L-Lysine + 2-Oxoglutarate + NADPH + H+ (R00716, EC 1.5.1.8). Catalysed by alpha-aminoadipic semialdehyde synthase: AASS.
* L-2-Aminoadipate <=> L-2-Aminoadipate 6-semialdehyde. L-2-Aminoadipate 6-semialdehyde + NAD+ + H2O <=> L-2-Aminoadipate + NADH + H+ (R03102, EC 1.2.1.31). Catalysed by aldehyde dehydrogenase family 7 member A1: ALDH7A1.
* L-2-Aminoadipate <=> L-2-Aminoadipate 6-semialdehyde. L-2-Aminoadipate 6-semialdehyde + NADP+ + H2O <=> L-2-Aminoadipate + NADPH + H+ (R03103, EC 1.2.1.31). Catalysed by aldehyde dehydrogenase family 7 member A1: ALDH7A1.
* Cephalosporin C <=> (7R)-7-(5-Carboxy-5-oxopentanoyl)aminocephalosporinate. Cephalosporin C + H2O + Oxygen <=> (7R)-7-(5-Carboxy-5-oxopentanoyl)aminocephalosporinate + Ammonia + Hydrogen peroxide (R07400, EC 1.4.3.3). Catalysed by D-amino-acid oxidase: DAO (128062565).
* S-Adenosyl-L-methionine <=> S-Adenosylmethioninamine. S-Adenosyl-L-methionine + H+ <=> S-Adenosylmethioninamine + CO2 (R00178, EC 4.1.1.50). Catalysed by S-adenosylmethionine decarboxylase: AMD1 (128053116), 128070294.
* L-Arginine <=> Urea + L-Ornithine. L-Arginine + H2O <=> L-Ornithine + Urea (R00551, EC 3.5.3.1). Catalysed by arginase: ARG1 (128053449), ARG2 (128053943).
* L-Arginine <=> L-Citrulline. 2 L-Arginine + 4 Oxygen + 3 NADPH + 3 H+ <=> 2 Nitric oxide + 2 L-Citrulline + 3 NADP+ + 4 H2O (R00557, EC 1.14.13.39). Catalysed by nitric-oxide synthase, brain: NOS1 (128062518); nitric-oxide synthase, inducible: NOS2 (128065005); nitric-oxide synthase, endothelial: NOS3 (128046225).
* L-Arginine <=> Agmatine. L-Arginine <=> Agmatine + CO2 (R00566, EC 4.1.1.19). Catalysed by arginine decarboxylase: AZIN2 (128043314).
* Propanoyl-CoA <=> (S)-Methylmalonyl-CoA. ATP + Propanoyl-CoA + HCO3- <=> ADP + Orthophosphate + (S)-Methylmalonyl-CoA (R01859, EC 6.4.1.3). Catalysed by propionyl-CoA carboxylase alpha subunit: PCCA (128057528); propionyl-CoA carboxylase beta subunit: PCCB (128046733).
* Isocitrate <=> 2-Oxoglutarate. Isocitrate + NAD+ <=> 2-Oxoglutarate + CO2 + NADH + H+ (R00709, EC 1.1.1.41). Catalysed by isocitrate dehydrogenase (NAD+): IDH3B (128058326), IDH3A (128066425), IDH3G (128069752).
* Isocitrate <=> Oxalosuccinate. Isocitrate + NADP+ <=> Oxalosuccinate + NADPH + H+ (R01899, EC 1.1.1.42). Catalysed by isocitrate dehydrogenase: IDH2 (128066389), IDH1 (128068843).
* Oxalosuccinate <=> 2-Oxoglutarate. Oxalosuccinate <=> 2-Oxoglutarate + CO2 (R00268, EC 1.1.1.42). Catalysed by isocitrate dehydrogenase: IDH2, IDH1.
* (S)-Malate <=> Fumarate. (S)-Malate <=> Fumarate + H2O (R01082, EC 4.2.1.2). Catalysed by fumarate hydratase, class II: FH (128061481).
* D-Glucose 1-phosphate <=> alpha-D-Glucose 6-phosphate (R00959, EC 5.4.2.2). Catalysed by phosphoglucomutase: PGM1 (128044620), 128067329; phosphoglucomutase / phosphopentomutase: PGM2 (128049730).
* alpha-D-Glucose 6-phosphate <=> beta-D-Glucose 6-phosphate (R02739, EC 5.3.1.9). Catalysed by glucose-6-phosphate isomerase: GPI (128062928).
* beta-D-Glucose 6-phosphate <=> D-Glucono-1,5-lactone 6-phosphate. beta-D-Glucose 6-phosphate + NADP+ <=> D-Glucono-1,5-lactone 6-phosphate + NADPH + H+ (R02736, EC 1.1.1.363, 1.1.1.49). Catalysed by glucose-6-phosphate 1-dehydrogenase: G6PD (128069945); hexose-6-phosphate dehydrogenase: H6PD (128061459).
* D-Glucono-1,5-lactone 6-phosphate <=> 6-Phospho-D-gluconate. D-Glucono-1,5-lactone 6-phosphate + H2O <=> 6-Phospho-D-gluconate (R02035, EC 3.1.1.31). Catalysed by 6-phosphogluconolactonase: PGLS (128051187); hexose-6-phosphate dehydrogenase: H6PD.
* beta-D-Glucose 6-phosphate <=> D-Glucono-1,5-lactone 6-phosphate. beta-D-Glucose 6-phosphate + NAD+ <=> D-Glucono-1,5-lactone 6-phosphate + NADH + H+ (R10907, EC 1.1.1.363). Catalysed by glucose-6-phosphate 1-dehydrogenase: G6PD.
* alpha-D-Glucose 6-phosphate <=> beta-D-Fructose 6-phosphate (R02740, EC 5.3.1.9). Catalysed by glucose-6-phosphate isomerase: GPI.
* alpha-D-Glucose 6-phosphate <=> D-Fructose 6-phosphate (R13199, EC 5.3.1.9). Catalysed by glucose-6-phosphate isomerase: GPI.
* D-Glucose 1-phosphate <=> D-Glucose 6-phosphate (R08639, EC 5.4.2.2). Catalysed by phosphoglucomutase: PGM1, 128067329.
* D-Glucose 6-phosphate <=> D-Glucose. ATP + D-Glucose <=> ADP + D-Glucose 6-phosphate (R00299, EC 2.7.1.1, 2.7.1.2). Catalysed by hexokinase: HKDC1 (128047716), HK1 (128048870), HK3 (128050838), HK2 (128055232); glucokinase: GCK (128046290).
* D-Glucono-1,5-lactone <=> D-Gluconic acid. D-Glucono-1,5-lactone + H2O <=> D-Gluconic acid (R01519, EC 3.1.1.17). Catalysed by gluconolactonase: RGN (128070388).
* D-Gluconic acid <=> 6-Phospho-D-gluconate. ATP + D-Gluconic acid <=> ADP + 6-Phospho-D-gluconate (R01737, EC 2.7.1.12). Catalysed by gluconokinase: IDNK (128052806).
* D-Glucose 6-phosphate <=> D-Glucose. D-Glucose 6-phosphate + H2O <=> D-Glucose + Orthophosphate (R00303, EC 3.1.3.9). Catalysed by glucose-6-phosphatase: G6PC2 (128043850), G6PC3 (128065296), G6PC1 (128065297).
* D-Glucose 6-phosphate <=> D-Fructose 6-phosphate (R00771, EC 5.3.1.9). Catalysed by glucose-6-phosphate isomerase: GPI.
* D-Glucose 6-phosphate <=> 1D-myo-Inositol 3-phosphate (R07324, EC 5.5.1.4). Catalysed by myo-inositol-1-phosphate synthase: ISYNA1 (128051382).
* 1D-myo-Inositol 3-phosphate <=> myo-Inositol. 1D-myo-Inositol 3-phosphate + H2O <=> myo-Inositol + Orthophosphate (R01187, EC 3.1.3.25). Catalysed by myo-inositol-1(or 4)-monophosphatase: IMPA1 (128059269), IMPA2 (128067268).
* Starch <=> D-Glucose 1-phosphate. Starch + Orthophosphate <=> Amylose + D-Glucose 1-phosphate (R02111, EC 2.4.1.1). Catalysed by glycogen phosphorylase: PYGL (128054867), PYGB (128058219), PYGM (128069019); glycogen debranching enzyme: AGL (128044666).
* Starch <=> Maltose + Dextrin. Starch <=> Dextrin + Maltose (R02112, EC 3.2.1.1). Catalysed by alpha-amylase: 128044657, 128045550.
* Maltodextrin <=> Maltose. Maltodextrin + H2O <=> Maltose (R11262, EC 3.2.1.1). Catalysed by alpha-amylase: 128044657, 128045550.
* alpha,alpha-Trehalose <=> D-Glucose. alpha,alpha-Trehalose + H2O <=> 2 D-Glucose (R00010, EC 3.2.1.28). Catalysed by alpha,alpha-trehalase: TREH (128060897).
* Succinate <=> Succinyl-CoA. GTP + Succinate + CoA <=> GDP + Orthophosphate + Succinyl-CoA (R00432, EC 6.2.1.4). Catalysed by succinyl-CoA synthetase alpha subunit: 128045165, SUCLG1 (128055981); succinyl-CoA synthetase beta subunit: SUCLG2 (128046218), SUCLA2 (128057541).
* Succinate <=> Succinyl-CoA. ITP + Succinate + CoA <=> IDP + Orthophosphate + Succinyl-CoA (R00727, EC 6.2.1.4). Catalysed by succinyl-CoA synthetase alpha subunit: 128045165, SUCLG1; succinyl-CoA synthetase beta subunit: SUCLG2, SUCLA2.
* Succinate <=> Fumarate. Quinone + Succinate <=> Hydroquinone + Fumarate (R02164, EC 1.3.5.1). Catalysed by succinate dehydrogenase (ubiquinone) flavoprotein subunit: SDHA (128066232); succinate dehydrogenase (ubiquinone) iron-sulfur subunit: SDHB (128069029); succinate dehydrogenase (ubiquinone) cytochrome b560 subunit: SDHC (128044593), 128050328; succinate dehydrogenase (ubiquinone) membrane anchor subunit: 128055900, SDHD (128060079), 128062194.
* L-Threonine <=> Glycine. L-Threonine <=> Glycine + Acetaldehyde (R00751, EC 4.1.2.48). Catalysed by threonine aldolase: 128065251.
* L-Threonine <=> 2-Oxobutanoate. L-Threonine <=> 2-Oxobutanoate + Ammonia (R00996, EC 4.3.1.19). Catalysed by L-serine/L-threonine ammonia-lyase: SDS, SDSL.
* Fe-coproporphyrin III <=> Coproporphyrin III. Fe-coproporphyrin III + 2 H+ <=> Coproporphyrin III + Fe2+ (R11329, EC 4.99.1.9). Catalysed by protoporphyrin/coproporphyrin ferrochelatase: FECH.
* Aminofructose 6-phosphate <=> Iminoerythrose 4-phosphate. Aminofructose 6-phosphate + D-Ribose 5-phosphate <=> Iminoerythrose 4-phosphate + Sedoheptulose 7-phosphate (R06590, EC 2.2.1.1). Catalysed by transketolase: TKT, TKTL2, TKTL1.
* Cadaverine <=> 5-Aminopentanal. Cadaverine + H2O + Oxygen <=> 5-Aminopentanal + Ammonia + Hydrogen peroxide (R06740, EC 1.4.3.21). Catalysed by primary-amine oxidase: 128065268, 128065270, AOC2, 128065273, 128065274.
* AMP <=> ADP. ADP + H2O <=> AMP + Orthophosphate (R00122, EC 3.6.1.5). Catalysed by apyrase: ENTPD3, ENTPD8, ENTPD1.
* AMP <=> ADP. ATP + AMP <=> 2 ADP (R00127, EC 2.7.4.3). Catalysed by adenylate kinase: AK2 (128043317), AK4 (128044814), AK5 (128045204), 128053383, AK1 (128055809), AK8 (128056633), AK7 (128066710); adenylate/nucleoside-diphosphate kinase: AK9.
* AMP <=> IMP. AMP + H2O <=> IMP + Ammonia (R00181, EC 3.5.4.6). Catalysed by AMP deaminase: AMPD2 (128044442), AMPD1 (128045802), AMPD3 (128060150).
* IMP <=> 1-(5'-Phosphoribosyl)-5-formamido-4-imidazolecarboxamide. IMP + H2O <=> 1-(5'-Phosphoribosyl)-5-formamido-4-imidazolecarboxamide (R01127, EC 3.5.4.10). Catalysed by phosphoribosylaminoimidazolecarboxamide formyltransferase / IMP cyclohydrolase: ATIC (128068147).
* IMP <=> Xanthosine 5'-phosphate. IMP + NAD+ + H2O <=> Xanthosine 5'-phosphate + NADH + H+ (R01130, EC 1.1.1.205). Catalysed by IMP dehydrogenase: IMPDH1 (128046612), 128052148, IMPDH2 (128056047).
* Xanthosine 5'-phosphate <=> Xanthine. Xanthosine 5'-phosphate + Diphosphate <=> Xanthine + 5-Phospho-alpha-D-ribose 1-diphosphate (R02142, EC 2.4.2.8). Catalysed by hypoxanthine phosphoribosyltransferase: 128045213, HPRT1 (128069843).
* Xanthosine 5'-phosphate <=> Xanthosine. Xanthosine 5'-phosphate + H2O <=> Xanthosine + Orthophosphate (R02719, EC 3.1.3.5). Catalysed by 5'-nucleotidase: NT5C1A (128045429), NT5DC4 (128055688), NT5C1B (128055852), NT5M (128065122), NT5C (128065344), NT5C2 (128068047); 5'-nucleotidase: NT5E (128053475).
* Xanthosine <=> Xanthine. Xanthosine + Orthophosphate <=> Xanthine + alpha-D-Ribose 1-phosphate (R02297, EC 2.4.2.1). Catalysed by purine-nucleoside phosphorylase: 128054658, 128054659, 128054660, 128054661.
* AMP <=> ADP. Nucleoside triphosphate + AMP <=> NDP + ADP (R00333, EC 2.7.4.10). Catalysed by nucleoside-triphosphate--adenylate kinase: AK3 (128052332).
* L-Asparagine <=> L-Aspartate. L-Asparagine + H2O <=> L-Aspartate + Ammonia (R00485, EC 3.5.1.1). Catalysed by L-asparaginase / beta-aspartyl-peptidase: ASRGL1 (128069194).
* Sulfate <=> Adenylyl sulfate. ATP + Sulfate <=> Diphosphate + Adenylyl sulfate (R00529, EC 2.7.7.4). Catalysed by 3'-phosphoadenosine 5'-phosphosulfate synthase: PAPSS1 (128049662), PAPSS2 (128067792).
* L-Asparagine <=> L-Aspartate. ATP + L-Aspartate + L-Glutamine + H2O <=> AMP + Diphosphate + L-Asparagine + L-Glutamate (R00578, EC 6.3.5.4). Catalysed by asparagine synthase (glutamine-hydrolysing): ASNS (128046557).
* N-Acetylornithine <=> L-Ornithine. N-Acetylornithine + H2O <=> Acetate + L-Ornithine (R00669, EC 3.5.1.14). Catalysed by aminoacylase: ACY1 (128070654).
* (S)-Lactate <=> Pyruvate. (S)-Lactate + NAD+ <=> Pyruvate + NADH + H+ (R00703, EC 1.1.1.27). Catalysed by L-lactate dehydrogenase: LDHB (128047270), LDHAL6B (128053106), 128061542, 128068659, 128069236.
* Ethanol <=> Acetaldehyde. Ethanol + NADP+ <=> Acetaldehyde + NADPH + H+ (R00746, EC 1.1.1.2). Catalysed by alcohol dehydrogenase (NADP+): AKR1A1 (128045001).
* Ethanol <=> Acetaldehyde. Ethanol + NAD+ <=> Acetaldehyde + NADH + H+ (R00754, EC 1.1.1.1). Catalysed by S-(hydroxymethyl)glutathione dehydrogenase / alcohol dehydrogenase: 128049594, 128067847; alcohol dehydrogenase 1/7: ADH1C (128049686); alcohol dehydrogenase 6: 128049868, 128049870.
* 5-Phosphoribosylamine <=> 5-Phospho-alpha-D-ribose 1-diphosphate. 5-Phosphoribosylamine + Diphosphate + L-Glutamate <=> L-Glutamine + 5-Phospho-alpha-D-ribose 1-diphosphate + H2O (R01072, EC 2.4.2.14). Catalysed by amidophosphoribosyltransferase: PPAT (128050026), 128053173.
* L-Leucine <=> 4-Methyl-2-oxopentanoate. L-Leucine + 2-Oxoglutarate <=> 4-Methyl-2-oxopentanoate + L-Glutamate (R01090, EC 2.6.1.42). Catalysed by branched-chain amino acid aminotransferase: BCAT1, BCAT2.
* Butanoyl-CoA <=> Crotonoyl-CoA. Butanoyl-CoA + FAD <=> FADH2 + Crotonoyl-CoA (R01175, EC 1.3.3.6, 1.3.8.1, 1.3.8.7). Catalysed by acyl-CoA oxidase: ACOX3, ACOX1; butyryl-CoA dehydrogenase: ACADS (128062272); acyl-CoA dehydrogenase: 128045700, ACADM (128045702); short-chain 2-methylacyl-CoA dehydrogenase: ACADSB (128067702).
* alpha-D-Glucose <=> beta-D-Glucose (R01602, EC 5.1.3.3). Catalysed by aldose 1-epimerase: GALM (128056302).
* beta-D-Glucose <=> beta-D-Glucose 6-phosphate. ATP + beta-D-Glucose <=> ADP + beta-D-Glucose 6-phosphate (R01600, EC 2.7.1.1, 2.7.1.2). Catalysed by hexokinase: HKDC1, HK1, HK3, HK2; glucokinase: GCK.
* beta-D-Glucose <=> beta-D-Glucose 6-phosphate. beta-D-Glucose + ADP <=> beta-D-Glucose 6-phosphate + AMP (R09086, EC 2.7.1.147). Catalysed by ADP-dependent glucokinase: ADPGK (128054104).
* alpha-D-Glucose <=> alpha-D-Glucose 6-phosphate. ATP + alpha-D-Glucose <=> ADP + alpha-D-Glucose 6-phosphate (R01786, EC 2.7.1.1, 2.7.1.2). Catalysed by hexokinase: HKDC1, HK1, HK3, HK2; glucokinase: GCK.
* (S)-3-Hydroxybutanoyl-CoA <=> Acetoacetyl-CoA. (S)-3-Hydroxybutanoyl-CoA + NAD+ <=> Acetoacetyl-CoA + NADH + H+ (R01975, EC 1.1.1.35). Catalysed by 3-hydroxyacyl-CoA dehydrogenase: HADH (128049456); enoyl-CoA hydratase / 3-hydroxyacyl-CoA dehydrogenase / 3,2-trans-enoyl-CoA isomerase: EHHADH (128054724).
* 2-Hexaprenyl-3-methyl-5-hydroxy-6-methoxy-1,4-benzoquinone <=> Ubiquinone-6. 2-Hexaprenyl-3-methyl-5-hydroxy-6-methoxy-1,4-benzoquinone + S-Adenosyl-L-methionine <=> Ubiquinone-6 + S-Adenosyl-L-homocysteine (R02175, EC 2.1.1.64). Catalysed by polyprenyldihydroxybenzoate methyltransferase / 3-demethylubiquinol 3-O-methyltransferase: COQ3.
* Bilirubin <=> Bilirubin beta-diglucuronide. 2 UDP-glucuronate + Bilirubin <=> 2 UDP + Bilirubin beta-diglucuronide (R02389, EC 2.4.1.17). Catalysed by glucuronosyltransferase: 128045030, 128045629, 128045630, 128045641, 128045642, 128049381, 128049407, 128049411, 128049412, 128049413, 128049450, 128049646, 128049668, 128049669, 128049673, 128049693, 128049844, 128049854.
* Bilirubin beta-diglucuronide <=> D-Urobilinogen. Bilirubin beta-diglucuronide + 2 H2O + 3 Reduced acceptor <=> D-Urobilinogen + 2 D-Glucuronate + 3 Acceptor (R04979, EC 3.2.1.31). Catalysed by beta-glucuronidase: 128043814, 128067249.
* Bilirubin <=> Biliverdin. Bilirubin + NAD+ <=> Biliverdin + NADH + H+ (R02391, EC 1.3.1.24). Catalysed by biliverdin reductase: 128043362, BLVRA (128046452), 128056746; biliverdin reductase / flavin reductase: BLVRB (128063605).
* Bilirubin <=> Biliverdin. Bilirubin + NADP+ <=> Biliverdin + NADPH + H+ (R02393, EC 1.3.1.24). Catalysed by biliverdin reductase: 128043362, BLVRA, 128056746; biliverdin reductase / flavin reductase: BLVRB.
* Prunasin <=> Mandelonitrile. Prunasin + H2O <=> Mandelonitrile + D-Glucose (R02558, EC 3.2.1.21). Catalysed by beta-glucosidase: 128049997.
* Long-chain acyl-CoA <=> Long-chain fatty acid. Long-chain acyl-CoA + H2O <=> Long-chain fatty acid + CoA (R09450, EC 3.1.2.2). Catalysed by acyl-coenzyme A thioesterase 1/2/4: 128054551, 128054553; acyl-coenzyme A thioesterase THEM4: THEM4 (128045409); acyl-coenzyme A thioesterase 7: ACOT7 (128061367); acyl-coenzyme A thioesterase THEM5: THEM5 (128045730).
* Long-chain acyl-CoA <=> Long-chain alcohol. Long-chain acyl-CoA + 2 NADPH + 2 H+ <=> Long-chain alcohol + 2 NADP+ + CoA (R10104, EC 1.2.1.84). Catalysed by alcohol-forming fatty acyl-CoA reductase: 128046406, FAR2 (128048564), FAR1 (128060315).
* Prunasin <=> Amygdalin. Prunasin + D-Glucose <=> Amygdalin + H2O (R02985, EC 3.2.1.21). Catalysed by beta-glucosidase: 128049997.
* (S)-3-Hydroxybutanoyl-CoA <=> Crotonoyl-CoA. (S)-3-Hydroxybutanoyl-CoA <=> Crotonoyl-CoA + H2O (R03026, EC 4.2.1.17). Catalysed by enoyl-CoA hydratase: ECHS1 (128067731); enoyl-CoA hydratase / 3-hydroxyacyl-CoA dehydrogenase / 3,2-trans-enoyl-CoA isomerase: EHHADH; enoyl-CoA hydratase / long-chain 3-hydroxyacyl-CoA dehydrogenase: HADHA (128055273).
* (S)-2-Methylbutanoyl-CoA <=> 2-Methylbut-2-enoyl-CoA. (S)-2-Methylbutanoyl-CoA + Acceptor <=> 2-Methylbut-2-enoyl-CoA + Reduced acceptor (R03172, EC 1.3.8.1, 1.3.8.5, 1.3.8.7). Catalysed by butyryl-CoA dehydrogenase: ACADS; acyl-CoA dehydrogenase: 128045700, ACADM; short-chain 2-methylacyl-CoA dehydrogenase: ACADSB.
* Links (S)-2-Methylbutanoyl-CoA and CoA. (S)-2-Methylbutanoyl-CoA + Enzyme N6-(dihydrolipoyl)lysine <=> CoA + [Dihydrolipoyllysine-residue (2-methylpropanoyl)transferase] S-(2-methylbutanoyl)dihydrolipoyllysine (R03174, EC 2.3.1.168). Catalysed by 2-oxoisovalerate dehydrogenase E2 component (dihydrolipoyl transacylase): DBT (128045078).
* Lathosterol <=> 5alpha-Cholest-8-en-3beta-ol (R03353, EC 5.3.3.5). Catalysed by cholestenol Delta-isomerase: 128046783, 128048838, EBP, 128071164.
* Calcidiol <=> Vitamin D3. Calcidiol + [Oxidized NADPH---hemoprotein reductase] + H2O <=> Vitamin D3 + [Reduced NADPH---hemoprotein reductase] + Oxygen (R03611, EC 1.14.14.24). Catalysed by vitamin D 25-hydroxylase: 128060219.
* 5-Phosphoribosylamine <=> 5'-Phosphoribosylglycinamide. ATP + 5-Phosphoribosylamine + Glycine <=> ADP + Orthophosphate + 5'-Phosphoribosylglycinamide (R04144, EC 6.3.4.13). Catalysed by phosphoribosylamine--glycine ligase / phosphoribosylglycinamide formyltransferase / phosphoribosylformylglycinamidine cyclo-ligase: GART (128045342).
* 5'-Phosphoribosylglycinamide <=> 5'-Phosphoribosyl-N-formylglycinamide. 10-Formyltetrahydrofolate + 5'-Phosphoribosylglycinamide <=> Tetrahydrofolate + 5'-Phosphoribosyl-N-formylglycinamide (R04325, EC 2.1.2.2). Catalysed by phosphoribosylamine--glycine ligase / phosphoribosylglycinamide formyltransferase / phosphoribosylformylglycinamidine cyclo-ligase: GART.
* 5'-Phosphoribosyl-N-formylglycinamide <=> 2-(Formamido)-N1-(5'-phosphoribosyl)acetamidine. ATP + 5'-Phosphoribosyl-N-formylglycinamide + L-Glutamine + H2O <=> ADP + Orthophosphate + 2-(Formamido)-N1-(5'-phosphoribosyl)acetamidine + L-Glutamate (R04463, EC 6.3.5.3). Catalysed by phosphoribosylformylglycinamidine synthase: PFAS (128065108).
* 2-(Formamido)-N1-(5'-phosphoribosyl)acetamidine <=> Aminoimidazole ribotide. ATP + 2-(Formamido)-N1-(5'-phosphoribosyl)acetamidine <=> ADP + Orthophosphate + Aminoimidazole ribotide (R04208, EC 6.3.3.1). Catalysed by phosphoribosylamine--glycine ligase / phosphoribosylglycinamide formyltransferase / phosphoribosylformylglycinamidine cyclo-ligase: GART.
* 1-(5-Phospho-D-ribosyl)-5-amino-4-imidazolecarboxylate <=> Aminoimidazole ribotide. 1-(5-Phospho-D-ribosyl)-5-amino-4-imidazolecarboxylate <=> Aminoimidazole ribotide + CO2 (R04209, EC 4.1.1.21). Catalysed by phosphoribosylaminoimidazole carboxylase / phosphoribosylaminoimidazole-succinocarboxamide synthase: PAICS (128050024), 128054482.
* 1-(5-Phospho-D-ribosyl)-5-amino-4-imidazolecarboxylate <=> 1-(5'-Phosphoribosyl)-5-amino-4-(N-succinocarboxamide)-imidazole. ATP + 1-(5-Phospho-D-ribosyl)-5-amino-4-imidazolecarboxylate + L-Aspartate <=> ADP + Orthophosphate + 1-(5'-Phosphoribosyl)-5-amino-4-(N-succinocarboxamide)-imidazole (R04591, EC 6.3.2.6). Catalysed by phosphoribosylaminoimidazole carboxylase / phosphoribosylaminoimidazole-succinocarboxamide synthase: PAICS, 128054482.
* 1-(5'-Phosphoribosyl)-5-amino-4-(N-succinocarboxamide)-imidazole <=> 1-(5'-Phosphoribosyl)-5-amino-4-imidazolecarboxamide. 1-(5'-Phosphoribosyl)-5-amino-4-(N-succinocarboxamide)-imidazole <=> Fumarate + 1-(5'-Phosphoribosyl)-5-amino-4-imidazolecarboxamide (R04559, EC 4.3.2.2). Catalysed by adenylosuccinate lyase: ADSL (128047562).
* 1-(5'-Phosphoribosyl)-5-amino-4-imidazolecarboxamide <=> 1-(5'-Phosphoribosyl)-5-formamido-4-imidazolecarboxamide. 10-Formyltetrahydrofolate + 1-(5'-Phosphoribosyl)-5-amino-4-imidazolecarboxamide <=> Tetrahydrofolate + 1-(5'-Phosphoribosyl)-5-formamido-4-imidazolecarboxamide (R04560, EC 2.1.2.3). Catalysed by phosphoribosylaminoimidazolecarboxamide formyltransferase / IMP cyclohydrolase: ATIC.
* (2S,3S)-3-Hydroxy-2-methylbutanoyl-CoA <=> 2-Methylacetoacetyl-CoA. (2S,3S)-3-Hydroxy-2-methylbutanoyl-CoA + NAD+ <=> 2-Methylacetoacetyl-CoA + NADH + H+ (R04203, EC 1.1.1.178, 1.1.1.35). Catalysed by 3-hydroxyacyl-CoA dehydrogenase: HADH; enoyl-CoA hydratase / 3-hydroxyacyl-CoA dehydrogenase / 3,2-trans-enoyl-CoA isomerase: EHHADH; 3-hydroxyacyl-CoA dehydrogenase / 3-hydroxy-2-methylbutyryl-CoA dehydrogenase: HSD17B10 (128070049).
* (2S,3S)-3-Hydroxy-2-methylbutanoyl-CoA <=> 2-Methylbut-2-enoyl-CoA. (2S,3S)-3-Hydroxy-2-methylbutanoyl-CoA <=> 2-Methylbut-2-enoyl-CoA + H2O (R04204, EC 4.2.1.17). Catalysed by enoyl-CoA hydratase: ECHS1; enoyl-CoA hydratase / 3-hydroxyacyl-CoA dehydrogenase / 3,2-trans-enoyl-CoA isomerase: EHHADH; enoyl-CoA hydratase / long-chain 3-hydroxyacyl-CoA dehydrogenase: HADHA.
* Lathosterol <=> 7-Dehydrocholesterol. Lathosterol + 2 Ferrocytochrome b5 + Oxygen + 2 H+ <=> 7-Dehydrocholesterol + 2 Ferricytochrome b5 + 2 H2O (R07215, EC 1.14.19.20). Catalysed by Delta7-sterol 5-desaturase: 128045497, SC5D.
* 1,7-Dimethylxanthine <=> Caffeine. Caffeine + NADPH + Oxygen + H+ <=> 1,7-Dimethylxanthine + NADP+ + Formaldehyde + H2O (R07939, EC 1.14.14.1). Catalysed by cytochrome P450 family 1 subfamily A2: 128066814.
* 1,7-Dimethylxanthine <=> 5-Acetylamino-6-formylamino-3-methyluracil (R07940, EC 2.3.1.5). Catalysed by arylamine N-acetyltransferase: 128068387.
* 1,7-Dimethylxanthine <=> 1,7-Dimethyluric acid. 1,7-Dimethylxanthine + Oxygen + H2O <=> 1,7-Dimethyluric acid + Hydrogen peroxide (R07977, EC 1.17.3.2). Catalysed by xanthine dehydrogenase/oxidase: XDH (128055432).
* alpha-D-Glucose <=> alpha-D-Glucose 6-phosphate. alpha-D-Glucose + ADP <=> alpha-D-Glucose 6-phosphate + AMP (R09085, EC 2.7.1.147). Catalysed by ADP-dependent glucokinase: ADPGK.
* Very-long-chain (3R)-3-hydroxyacyl-CoA <=> Very-long-chain 3-oxoacyl-CoA. Very-long-chain (3R)-3-hydroxyacyl-CoA + NADP+ <=> Very-long-chain 3-oxoacyl-CoA + NADPH + H+ (R10826, EC 1.1.1.330). Catalysed by 17beta-estradiol 17-dehydrogenase / very-long-chain 3-oxoacyl-CoA reductase: HSD17B12 (128060465), 128064136.
* Very-long-chain (3R)-3-hydroxyacyl-CoA <=> Very-long-chain trans-2,3-dehydroacyl-CoA. Very-long-chain (3R)-3-hydroxyacyl-CoA <=> Very-long-chain trans-2,3-dehydroacyl-CoA + H2O (R10827, EC 4.2.1.134). Catalysed by very-long-chain (3R)-3-hydroxyacyl-CoA dehydratase: HACD2 (128050554), HACD4 (128052674), HACD3 (128054067), HACD1 (128058612).
* Very-long-chain trans-2,3-dehydroacyl-CoA <=> Very-long-chain acyl-CoA. Very-long-chain acyl-CoA + NADP+ <=> Very-long-chain trans-2,3-dehydroacyl-CoA + NADPH + H+ (R10828, EC 1.3.1.93). Catalysed by very-long-chain enoyl-CoA reductase: TECR (128051601).
* UDP-glucose <=> D-Glucose 1-phosphate. UDP-glucose + H2O <=> UMP + D-Glucose 1-phosphate (R00287, EC 3.6.1.9). Catalysed by ectonucleotide pyrophosphatase/phosphodiesterase family member 1/3: ENPP1 (128053186), ENPP3 (128053404).
* UDP-glucose <=> D-Glucose 1-phosphate. UTP + D-Glucose 1-phosphate <=> Diphosphate + UDP-glucose (R00289, EC 2.7.7.9). Catalysed by UTP--glucose-1-phosphate uridylyltransferase: UGP2 (128055957).
* UDP-glucose <=> Amylose. UDP-glucose + Amylose <=> UDP + Amylose (R00292, EC 2.4.1.11). Catalysed by glycogen synthase: GYS2 (128048356), GYS1 (128063840); glycogenin: GYG1 (128045331), GYG2 (128069917).
* D-Fructose <=> D-Fructose 6-phosphate. ATP + D-Fructose <=> ADP + D-Fructose 6-phosphate (R00760, EC 2.7.1.1). Catalysed by hexokinase: HKDC1, HK1, HK3, HK2.
* Sucrose <=> D-Fructose. Sucrose + H2O <=> D-Fructose + D-Glucose (R00801, EC 3.2.1.10, 3.2.1.20, 3.2.1.48). Catalysed by sucrase-isomaltase: SI (128043833); maltase-glucoamylase: 128046312; lysosomal alpha-glucosidase: GAA (128064515); neutral alpha-glucosidase C: GANC (128053910).
* (S)-3-Methyl-2-oxopentanoic acid + Enzyme N6-(lipoyl)lysine <=> [Dihydrolipoyllysine-residue (2-methylpropanoyl)transferase] S-(2-methylbutanoyl)dihydrolipoyllysine + CO2 (R04225, EC 1.2.4.4). Catalysed by 2-oxoisovalerate dehydrogenase E1 component subunit alpha: BCKDHA (128063239); 2-oxoisovalerate dehydrogenase E1 component subunit beta: BCKDHB (128053270).
* Episterol + 2 Ferrocytochrome b5 + Oxygen + 2 H+ <=> 5,7,24(28)-Ergostatrienol + 2 Ferricytochrome b5 + 2 H2O (R07505). Catalysed by Delta7-sterol 5-desaturase: 128045497, SC5D.
* Enzyme N6-(dihydrolipoyl)lysine + NAD+ <=> Enzyme N6-(lipoyl)lysine + NADH + H+ (R07618, EC 1.8.1.4). Catalysed by dihydrolipoyl dehydrogenase: DLD.

[Other genes on the map]
* PDHX (128060177): dihydrolipoamide dehydrogenase-binding protein of pyruvate dehydrogenase complex [K13997]
* BPNT2 (128059153): Golgi-resident adenosine 3',5'-bisphosphate 3'-phosphatase [K15759; EC 3.1.3.7]

[Modules complete in this genome]
* C10-C20 isoprenoid biosynthesis, non-plant eukaryotes (M00367)
* C5 isoprenoid biosynthesis, mevalonate pathway (M00095)
* Heme biosynthesis, animals and fungi, glycine => heme (M00868)
